One subsystem of Skeletal Muscle ['T3(81374)'] (ACabbia/tissueModels-distance), a genome-scale metabolic model of an organism or community that the file does not name: 3 reactions and 3 genes.
The model file names no subsystems; reactions are grouped by the subsystem or pathway that their identifiers have in BiGG, VMH, KEGG or MetaCyc, so a group may be only a fragment of its pathway.

reaction | equation | compartment | EC | gene rule | PMID
cytidylate kinase (CMP),nuclear | ATP(4-) + CMP(2-) ⇌ ADP(3-) + CDP(3-) | nucleus | 2.7.4.14, 2.7.4.25 | HGNC:18170 | -
dUTP diphosphatase | dUTP + water → dUMP(2-) + proton + diphosphate(3-) | mitochondrion | 3.6.1.-, 3.6.1.23, 3.6.1.9 | HGNC:3078 or HGNC:6176 | -
dUTP diphosphatase, nuclear | dUTP + water → dUMP(2-) + proton + diphosphate(3-) | nucleus | 3.6.1.-, 3.6.1.23, 3.6.1.9 | HGNC:3078 | -

Genes: HGNC:18170, HGNC:3078, HGNC:6176

Subsystem: Pyrimidine metabolism